Pichia_pastoris (Ampholyt/ppa-yli-comparison): Reactions with no subsystem (part 3 of 3)
Organism: Komagataella pastoris
878 reactions.

591. R00519
   c160ACP + 5 H+ + Malonyl-[acyl-carrier protein] + 4 Nicotinamide adenine dinucleotide phosphate - reduced + 2 O2 <-> ACP + CO2 + 5 H2O + 4 Nicotinamide adenine dinucleotide phosphate + c182ACP  (mitochondrion)

592. R00120
   Acetyl-CoA + gluL <-> N-Acetyl-L-glutamate + Coenzyme A + H+  (mitochondrion)

593. R00119
   N-Acetyl-L-glutamate + ATP C10H12N5O13P3 <-> N-Acetyl-L-glutamyl 5-phosphate + ADP C10H12N5O10P2  (mitochondrion)

594. R00168
   N-Acetyl-L-glutamyl 5-phosphate + H+ + Nicotinamide adenine dinucleotide phosphate - reduced <-> N-Acetyl-L-glutamate 5-semialdehyde + Nicotinamide adenine dinucleotide phosphate + Phosphate  (mitochondrion)

595. R00138
   N-Acetyl-L-glutamate 5-semialdehyde + gluL <-> N2-Acetyl-L-ornithine + 2-Oxoglutarate  (mitochondrion)

596. R00936
   N2-Acetyl-L-ornithine + gluL <-> N-Acetyl-L-glutamate + Ornithine  (mitochondrion)

597. R00186
   2-Oxoglutarate + alaL <-> gluL + Pyruvate  (mitochondrion)

598. R00269
   2-Oxoglutarate + aspL <-> gluL + Oxaloacetate  (mitochondrion)

599. R00441
   2-Oxoglutarate + L erythro 4 Hydroxyglutamate C5H8NO5 <-> a_4H2Oglt + gluL  (mitochondrion)

600. R00632
   ATP C10H12N5O13P3 + gluL + TRNA (Glu) <-> AMP C10H12N5O7P + L-Glutamyl-tRNA(Glu) + Diphosphate  (mitochondrion)

601. R00750
   2-Oxoglutarate + ileL <-> a_3mop + gluL  (mitochondrion)

602. R00386
   a_23dhmp <-> a_3mop + H2O  (mitochondrion)

603. R00783
   2-Oxoglutarate + leuL <-> a_4mop + gluL  (mitochondrion)

604. R00930
   a_3c4mop + H+ <-> a_4mop + CO2  (mitochondrion)

605. R00940
   a_1pyr5c + 2 H2O + Nicotinamide adenine dinucleotide <-> gluL + H+ + Nicotinamide adenine dinucleotide - reduced  (mitochondrion)

606. R01055
   L-Glutamate 5-semialdehyde + H2O + Nicotinamide adenine dinucleotide phosphate <-> gluL + 2 H+ + Nicotinamide adenine dinucleotide phosphate - reduced  (mitochondrion)

607. R01198
   a_34hpp + gluL <-> 2-Oxoglutarate + tyrL  (mitochondrion)

608. R00686
   Acetyl-CoA + 2-Oxoglutarate + H2O <-> Coenzyme A + H+ + 2 Hydroxybutane 1 2 4 tricarboxylate C7H7O7  (mitochondrion)

609. R00806
   2 Hydroxybutane 1 2 4 tricarboxylate C7H7O7 <-> But 1 ene 1 2 4 tricarboxylate C7H5O6 + H2O  (mitochondrion)

610. R00684
   But 1 ene 1 2 4 tricarboxylate C7H5O6 + H2O <-> Homoisocitrate C7H7O7  (mitochondrion)

611. R00704
   Homoisocitrate C7H7O7 + Nicotinamide adenine dinucleotide <-> H+ + Nicotinamide adenine dinucleotide - reduced + Oxaloglutarate C7H5O7  (mitochondrion)

612. R00938
   H+ + Oxaloglutarate C7H5O7 <-> a_2oxoadp + CO2  (mitochondrion)

613. R00736
   Isocitrate + Nicotinamide adenine dinucleotide <-> 2-Oxoglutarate + CO2 + Nicotinamide adenine dinucleotide - reduced  (mitochondrion)

614. R00738
   Isocitrate + Nicotinamide adenine dinucleotide phosphate <-> 2-Oxoglutarate + CO2 + Nicotinamide adenine dinucleotide phosphate - reduced  (mitochondrion)

615. R01225
   2-Oxoglutarate + valL <-> a_3mob + gluL  (mitochondrion)

616. R00385
   a_23dhmb <-> a_3mob + H2O  (mitochondrion)

617. R00768
   a_3mob + Acetyl-CoA + H2O <-> a_3c3hmp + Coenzyme A + H+  (mitochondrion)

618. R01201
   ATP C10H12N5O13P3 + TRNA(Tyr) + tyrL <-> AMP C10H12N5O7P + Diphosphate + L-Tyrosyl-tRNA(Tyr)  (mitochondrion)

619. R00342
   Acetyl-CoA + H2O + Oxaloacetate <-> Citrate + Coenzyme A + H+  (mitochondrion)

620. R00137
   Citrate <-> Isocitrate  (mitochondrion)

621. R00812
   malL + Nicotinamide adenine dinucleotide <-> H+ + Nicotinamide adenine dinucleotide - reduced + Oxaloacetate  (mitochondrion)

622. R00121
   a_2obut + H+ + Pyruvate <-> a_2ahbut + CO2  (mitochondrion)

623. R00771
   a_2ahbut + H+ + Nicotinamide adenine dinucleotide phosphate - reduced <-> a_23dhmp + Nicotinamide adenine dinucleotide phosphate  (mitochondrion)

624. R00125
   H+ + 2 Pyruvate <-> alacS + CO2  (mitochondrion)

625. R00770
   alacS + H+ + Nicotinamide adenine dinucleotide phosphate - reduced <-> a_23dhmb + Nicotinamide adenine dinucleotide phosphate  (mitochondrion)

626. R00404
   2 Ferricytochrome c C42H52FeN8O6S2 + lacD <-> 2 Ferrocytochrome c C42H53FeN8O6S2 + Pyruvate  (mitochondrion)

627. R00310
   2 Ferrocytochrome c C42H53FeN8O6S2 + H2O2 <-> 2 Ferricytochrome c C42H52FeN8O6S2 + 2 H2O  (mitochondrion)

628. R00807
   Methylisocitrate <-> Pyruvate + Succinate  (mitochondrion)

629. R00815
   malL + Nicotinamide adenine dinucleotide <-> CO2 + Nicotinamide adenine dinucleotide - reduced + Pyruvate  (mitochondrion)

630. R00816
   malL + Nicotinamide adenine dinucleotide phosphate <-> CO2 + Nicotinamide adenine dinucleotide phosphate - reduced + Pyruvate  (mitochondrion)

631. R00952
   Coenzyme A + Nicotinamide adenine dinucleotide + Pyruvate <-> Acetyl-CoA + CO2 + Nicotinamide adenine dinucleotide - reduced  (mitochondrion)

632. R00126
   Acetyl-CoA + H2O <-> Acetate + Coenzyme A + H+  (mitochondrion)

633. R00143
   Acetate + ATP C10H12N5O13P3 + Coenzyme A <-> Acetyl-CoA + AMP C10H12N5O7P + Diphosphate  (mitochondrion)

634. R00343
   O Acetylcarnitine C9H17NO4 + Coenzyme A <-> Acetyl-CoA + L-Carnitine  (mitochondrion)

635. R00714
   Coenzyme A + H+ + Hydroxymethylglutaryl CoA C27H39N7O20P3S <-> Acetoacetyl-CoA + Acetyl-CoA + H2O  (mitochondrion)

636. R00213
   Acetaldehyde + H2O + Nicotinamide adenine dinucleotide <-> Acetate + 2 H+ + Nicotinamide adenine dinucleotide - reduced  (mitochondrion)

637. R00215
   Acetaldehyde + H2O + Nicotinamide adenine dinucleotide phosphate <-> Acetate + 2 H+ + Nicotinamide adenine dinucleotide phosphate - reduced  (mitochondrion)

638. R00548
   Flavin adenine dinucleotide reduced + Fumarate <-> Flavin adenine dinucleotide oxidized + Succinate  (mitochondrion)

639. R01129
   Flavin adenine dinucleotide oxidized + Succinate <-> Flavin adenine dinucleotide reduced + Fumarate  (mitochondrion)

640. R00560
   Fumarate + H2O <-> malL  (mitochondrion)

641. R01130
   Ubiquinone 6 C39H58O4 + Succinate <-> Fumarate + Ubiquinol 6 C39H60O4  (mitochondrion)

642. R00102
   a_4abutn + H2O + Nicotinamide adenine dinucleotide <-> a_4abut + 2 H+ + Nicotinamide adenine dinucleotide - reduced  (mitochondrion)

643. R00105
   a_3odcoa + Coenzyme A <-> Acetyl-CoA + c080coa  (peroxisome)

644. R00106
   a_3oddcoa + Coenzyme A <-> Acetyl-CoA + c100coa  (peroxisome)

645. R00107
   a_3otdcoa + Coenzyme A <-> Acetyl-CoA + c120coa  (peroxisome)

646. R00108
   a_3ohdcoa + Coenzyme A <-> Acetyl-CoA + c140coa  (peroxisome)

647. R00109
   a_3ohodcoa + Coenzyme A <-> Acetyl-CoA + c160coa  (peroxisome)

648. R00144
   Acetate + ATP C10H12N5O13P3 + Coenzyme A <-> Acetyl-CoA + AMP C10H12N5O7P + Diphosphate  (peroxisome)

649. R00344
   Acetyl-CoA + L-Carnitine <-> O Acetylcarnitine C9H17NO4 + Coenzyme A  (peroxisome)

650. R00497
   c141coa + 6 Coenzyme A + 6 H2O + 6 Nicotinamide adenine dinucleotide + Nicotinamide adenine dinucleotide phosphate - reduced + 6 O2 <-> 7 Acetyl-CoA + 5 H+ + 6 H2O2 + 6 Nicotinamide adenine dinucleotide - reduced + Nicotinamide adenine dinucleotide phosphate  (peroxisome)

651. R00498
   c141coa + 6 Coenzyme A + 6 H2O + 6 Nicotinamide adenine dinucleotide + 5 O2 <-> 7 Acetyl-CoA + 6 H+ + 5 H2O2 + 6 Nicotinamide adenine dinucleotide - reduced  (peroxisome)

652. R00499
   c161coa + 7 Coenzyme A + 7 H2O + 7 Nicotinamide adenine dinucleotide + Nicotinamide adenine dinucleotide phosphate - reduced + 7 O2 <-> 8 Acetyl-CoA + 6 H+ + 7 H2O2 + 7 Nicotinamide adenine dinucleotide - reduced + Nicotinamide adenine dinucleotide phosphate  (peroxisome)

653. R00500
   c161coa + 7 Coenzyme A + 7 H2O + 7 Nicotinamide adenine dinucleotide + 6 O2 <-> 8 Acetyl-CoA + 7 H+ + 6 H2O2 + 7 Nicotinamide adenine dinucleotide - reduced  (peroxisome)

654. R00501
   c181coa + 8 Coenzyme A + 8 H2O + 8 Nicotinamide adenine dinucleotide + Nicotinamide adenine dinucleotide phosphate - reduced + 8 O2 <-> 9 Acetyl-CoA + 7 H+ + 8 H2O2 + 8 Nicotinamide adenine dinucleotide - reduced + Nicotinamide adenine dinucleotide phosphate  (peroxisome)

655. R00502
   c181coa + 8 Coenzyme A + 8 H2O + 8 Nicotinamide adenine dinucleotide + 7 O2 <-> 9 Acetyl-CoA + 8 H+ + 7 H2O2 + 8 Nicotinamide adenine dinucleotide - reduced  (peroxisome)

656. R00503
   c080coa + 3 Coenzyme A + 3 H2O + 3 Nicotinamide adenine dinucleotide + 3 O2 <-> 4 Acetyl-CoA + 3 H+ + 3 H2O2 + 3 Nicotinamide adenine dinucleotide - reduced  (peroxisome)

657. R00772
   a_3oacoa + Coenzyme A <-> Acetyl-CoA + Acyl-CoA  (peroxisome)

658. R00801
   Acetyl-CoA + Glyoxylate + H2O <-> Coenzyme A + H+ + malL  (peroxisome)

659. R00813
   malL + Nicotinamide adenine dinucleotide <-> H+ + Nicotinamide adenine dinucleotide - reduced + Oxaloacetate  (peroxisome)

660. R00270
   2-Oxoglutarate + aspL <-> gluL + Oxaloacetate  (peroxisome)

661. R00442
   2-Oxoglutarate + L erythro 4 Hydroxyglutamate C5H8NO5 <-> a_4H2Oglt + gluL  (peroxisome)

662. R01199
   a_34hpp + gluL <-> 2-Oxoglutarate + tyrL  (peroxisome)

663. R00130
   c160coa + O2 <-> H2O2 + Trans-Hexadec-2-enoyl-CoA  (peroxisome)

664. R00438
   a_3hhdcoa <-> Trans-Hexadec-2-enoyl-CoA + H2O  (peroxisome)

665. R00486
   c160 + ATP C10H12N5O13P3 + Coenzyme A <-> c160coa + AMP C10H12N5O7P + Diphosphate  (peroxisome)

666. R01030
   c160coa + H2O <-> Coenzyme A + H+ + c160  (peroxisome)

667. R00129
   c140coa + O2 <-> H2O2 + Trans-Tetradec-2-enoyl-CoA  (peroxisome)

668. R00437
   a_3htdcoa <-> Trans-Tetradec-2-enoyl-CoA + H2O  (peroxisome)

669. R00484
   c140 + ATP C10H12N5O13P3 + Coenzyme A <-> c140coa + AMP C10H12N5O7P + Diphosphate  (peroxisome)

670. R01031
   H2O + c140coa <-> Coenzyme A + H+ + c140  (peroxisome)

671. R00128
   c120coa + O2 <-> H2O2 + Trans-Dodec-2-enoyl-CoA  (peroxisome)

672. R00436
   a_3hddcoa <-> Trans-Dodec-2-enoyl-CoA + H2O  (peroxisome)

673. R00483
   c120 + ATP C10H12N5O13P3 + Coenzyme A <-> c120coa + AMP C10H12N5O7P + Diphosphate  (peroxisome)

674. R01029
   c120coa + H2O <-> Coenzyme A + H+ + c120  (peroxisome)

675. R00127
   c100coa + O2 <-> H2O2 + Trans-Dec-2-enoyl-CoA  (peroxisome)

676. R00435
   a_3hdcoa <-> Trans-Dec-2-enoyl-CoA + H2O  (peroxisome)

677. R00482
   c100 + ATP C10H12N5O13P3 + Coenzyme A <-> c100coa + AMP C10H12N5O7P + Diphosphate  (peroxisome)

678. R01028
   c100coa + H2O <-> Coenzyme A + H+ + c100  (peroxisome)

679. R00481
   c080 + ATP C10H12N5O13P3 + Coenzyme A <-> c080coa + AMP C10H12N5O7P + Diphosphate  (peroxisome)

680. R01033
   H2O + c080coa <-> Coenzyme A + H+ + c080  (peroxisome)

681. R00131
   c180coa + O2 <-> H2O2 + Trans-Octadec-2-enoyl-CoA  (peroxisome)

682. R00439
   a_3hodcoa <-> Trans-Octadec-2-enoyl-CoA + H2O  (peroxisome)

683. R00135
   Citrate <-> Isocitrate  (cytosol)

684. R00139
   FMN C17H19N4O9P + H2O <-> Phosphate + Riboflavin C17H20N4O6  (extracellular space)

685. R00153
   AMP C10H12N5O7P + ATP C10H12N5O13P3 <-> 2 ADP C10H12N5O10P2  (cytosol)

686. R00154
   AMP C10H12N5O7P + ATP C10H12N5O13P3 <-> 2 ADP C10H12N5O10P2  (mitochondrion)

687. R00155
   AMP C10H12N5O7P + GTP C10H12N5O14P3 <-> ADP C10H12N5O10P2 + GDP C10H12N5O11P2  (cytosol)

688. R00156
   AMP C10H12N5O7P + GTP C10H12N5O14P3 <-> ADP C10H12N5O10P2 + GDP C10H12N5O11P2  (mitochondrion)

689. R00158
   AMP C10H12N5O7P + ITP C10H11N4O14P3 <-> ADP C10H12N5O10P2 + IDP C10H11N4O11P2  (mitochondrion)

690. R00160
   ATP C10H12N5O13P3 <-> CAMP C10H11N5O6P + Diphosphate  (cytosol)

691. R00200
   H+ + Nicotinamide adenine dinucleotide - reduced + Phenylacetaldehyde <-> a_2phetoh + Nicotinamide adenine dinucleotide  (mitochondrion)

692. R00203
   H+ + Indole 3 acetaldehyde C10H9NO + Nicotinamide adenine dinucleotide - reduced <-> Indole 3 ethanol C10H11NO + Nicotinamide adenine dinucleotide  (mitochondrion)

693. R00209
   H2O + Indole 3 acetaldehyde C10H9NO + Nicotinamide adenine dinucleotide <-> 2 H+ + Indole 3 acetate C10H8NO2 + Nicotinamide adenine dinucleotide - reduced  (mitochondrion)

694. R00211
   H2O + Indole 3 acetaldehyde C10H9NO + Nicotinamide adenine dinucleotide phosphate <-> 2 H+ + Indole 3 acetate C10H8NO2 + Nicotinamide adenine dinucleotide phosphate - reduced  (mitochondrion)

695. R00217
   Allantoin + H2O <-> Allantoate + H+  (cytosol)

696. R00223
   a_4gudbd + H2O <-> a_4gudbutn + Ammonium  (cytosol)

697. R00235
   arabD + Nicotinamide adenine dinucleotide phosphate <-> D Arabinono 1 4 lactone C5H8O5 + H+ + Nicotinamide adenine dinucleotide phosphate - reduced  (cytosol)

698. R00234
   D Arabinono 1 4 lactone C5H8O5 + O2 <-> ertascbD + H2O2  (cytosol)

699. R00238
   arabL + H+ + Nicotinamide adenine dinucleotide phosphate - reduced <-> L Arabinitol C5H12O5 + Nicotinamide adenine dinucleotide phosphate  (cytosol)

700. R00246
   argL + ATP C10H12N5O13P3 + TRNA(Arg) <-> AMP C10H12N5O7P + L-Arginyl-tRNA(Arg) + Diphosphate  (mitochondrion)

701. R00250
   asnL + H2O <-> aspL + Ammonium  (extracellular space)

702. R00257
   asnL + ATP C10H12N5O13P3 + TRNA Asn C10H17O10PR2 <-> AMP C10H12N5O7P + L-Asparaginyl-tRNA(Asn) + Diphosphate  (mitochondrion)

703. R00272
   aspL + ATP C10H12N5O13P3 + TRNA(Asp) <-> AMP C10H12N5O7P + L-Aspartyl-tRNA(Asp) + Diphosphate  (mitochondrion)

704. R00273
   athrL + Nicotinamide adenine dinucleotide phosphate <-> a_2aobut + H+ + Nicotinamide adenine dinucleotide phosphate - reduced  (cytosol)

705. R00231
   a_2aobut + H+ <-> Aminoacetone + CO2  (cytosol)

706. R00275
   ADP C10H12N5O10P2 + ATP C10H12N5O13P3 + H+ <-> P1,P4-Bis(5'-adenosyl) tetraphosphate + Phosphate  (cytosol)

707. R00232
   P1,P4-Bis(5'-adenosyl) tetraphosphate + H2O <-> 2 ADP C10H12N5O10P2 + 2 H+  (cytosol)

708. R00276
   ADP C10H12N5O10P2 + GTP C10H12N5O14P3 + H+ <-> P1 5 adenosyl P4 5 guanosyl tetraphosphate C20H24N10O20P4 + Phosphate  (cytosol)

709. R00277
   GDP C10H12N5O11P2 + GTP C10H12N5O14P3 + H+ <-> P1,P4-Bis(5'-guanosyl) tetraphosphate + Phosphate  (cytosol)

710. R00278
   ATP C10H12N5O13P3 + 2 H2O <-> AMP C10H12N5O7P + 2 H+ + 2 Phosphate  (cytosol)

711. R00279
   ATP C10H12N5O13P3 + H2O <-> ADP C10H12N5O10P2 + H+ + Phosphate  (cytosol)

712. R00291
   Dethiobiotin + Sulfur <-> Biotin + 2 H+  (cytosol)

713. R00286
   ATP C10H12N5O13P3 + Biotin + H+ <-> Biotinyl 5 AMP C20H27N7O9PS + Diphosphate  (cytosol)

714. R00295
   Ergosta 5 7 22 24 28 tetraen 3beta ol C28H42O + H+ + Nicotinamide adenine dinucleotide phosphate - reduced <-> Ergosterol C28H44O + Nicotinamide adenine dinucleotide phosphate  (endoplasmic reticulum)

715. R00304
   2 H2O2 <-> 2 H2O + O2  (cytosol)

716. R00305
   2 H2O2 <-> 2 H2O + O2  (peroxisome)

717. R00333
   Coenzyme A + H2O <-> 2 H+ + Pantetheine 4'-phosphate + Adenosine 3',5'-bisphosphate  (peroxisome)

718. R00357
   cystL + H2O <-> hcysL + Ammonium + Pyruvate  (peroxisome)

719. R00377
   D-Erythrose 4-phosphate + H2O + Phosphoenolpyruvate <-> a_2dda7p + Phosphate  (mitochondrion)

720. R00391
   Dihydroneopterin <-> a_2ahhmp + Glycolaldehyde + H+  (mitochondrion)

721. R00395
   a_2ahhmp + a_4abz <-> Dihydropteroate + H2O  (mitochondrion)

722. R00544
   a_2ahhmd + a_4abz <-> Dihydropteroate + Diphosphate  (mitochondrion)

723. R00717
   a_2ahhmp + ATP C10H12N5O13P3 <-> a_2ahhmd + AMP C10H12N5O7P + H+  (mitochondrion)

724. R00411
   Dolichyl phosphate D mannose C21H38O9P <-> Dolichol phosphate C15H27O4P + H+ + Mannan C6H10O5  (endoplasmic reticulum)

725. R00419
   a_2dhp + H+ + Nicotinamide adenine dinucleotide phosphate - reduced <-> Nicotinamide adenine dinucleotide phosphate + pantR  (mitochondrion)

726. R00420
   ATP C10H12N5O13P3 + Deoxyribose C5H10O4 <-> a_2dr5p + ADP C10H12N5O10P2 + H+  (cytosol)

727. R00434
   a_3hxccoa <-> Trans Hexacos 2 enoyl CoA C47H80N7O17P3S + H2O  (peroxisome)

728. R00444
   H2O + Pectin C6H7O6 <-> D-Galacturonate  (extracellular space)

729. R00485
   c141 + ATP C10H12N5O13P3 + Coenzyme A <-> c141coa + AMP C10H12N5O7P + Diphosphate  (peroxisome)

730. R00487
   c161 + ATP C10H12N5O13P3 + Coenzyme A <-> c161coa + AMP C10H12N5O7P + Diphosphate  (peroxisome)

731. R00564
   GDP-D-mannose + Beta D Mannosyldiacetylchitobiosyldiphosphodolichol C37H64N2O22P2 <-> GDP C10H12N5O11P2 + H+ + Alpha D mannosyl beta D mannosyl diacylchitobiosyldiphosphodolichol C43H74N2O27P2  (Golgi apparatus)

732. R00565
   GDP-D-mannose + Alpha D mannosyl beta D mannosyl diacylchitobiosyldiphosphodolichol C43H74N2O27P2 <-> GDP C10H12N5O11P2 + H+ + alpha D mannosyl 2 beta D mannosyl diacetylchitobiosyldiphosphodolichol C49H84N2O32P2  (Golgi apparatus)

733. R00562
   GDP-D-mannose + alpha D mannosyl 2 beta D mannosyl diacetylchitobiosyldiphosphodolichol C49H84N2O32P2 <-> GDP C10H12N5O11P2 + H+ + alpha D mannosyl 3 beta D mannosyl diacetylchitodiphosphodolichol C55H94N2O37P2  (Golgi apparatus)

734. R00563
   GDP-D-mannose + alpha D mannosyl 3 beta D mannosyl diacetylchitodiphosphodolichol C55H94N2O37P2 <-> GDP C10H12N5O11P2 + H+ + alpha D Mannosyl 4 beta D mannosyl diacetylchitobiosyldiphosphodolichol C61H104N2O42P2  (Golgi apparatus)

735. R00572
   L-Glutamate 5-semialdehyde <-> a_1pyr5c + H+ + H2O  (mitochondrion)

736. R01016
   Nicotinamide adenine dinucleotide + proL <-> a_1pyr5c + 2 H+ + Nicotinamide adenine dinucleotide - reduced  (mitochondrion)

737. R00577
   D-Glucose 6-phosphate + Nicotinamide adenine dinucleotide phosphate <-> a_6pgl + H+ + Nicotinamide adenine dinucleotide phosphate - reduced  (endoplasmic reticulum)

738. R00604
   amy + H2O <-> glcD  (vacuole)

739. R00678
   a_3hxccoa + Nicotinamide adenine dinucleotide <-> a_3ohxccoa + H+ + Nicotinamide adenine dinucleotide - reduced  (peroxisome)

740. R00679
   a_3odcoa + H+ + Nicotinamide adenine dinucleotide - reduced <-> a_3hdcoa + Nicotinamide adenine dinucleotide  (peroxisome)

741. R00680
   a_3oddcoa + H+ + Nicotinamide adenine dinucleotide - reduced <-> a_3hddcoa + Nicotinamide adenine dinucleotide  (peroxisome)

742. R00681
   a_3otdcoa + H+ + Nicotinamide adenine dinucleotide - reduced <-> a_3htdcoa + Nicotinamide adenine dinucleotide  (peroxisome)

743. R00682
   a_3ohdcoa + H+ + Nicotinamide adenine dinucleotide - reduced <-> a_3hhdcoa + Nicotinamide adenine dinucleotide  (peroxisome)

744. R00683
   a_3ohodcoa + H+ + Nicotinamide adenine dinucleotide - reduced <-> a_3hodcoa + Nicotinamide adenine dinucleotide  (peroxisome)

745. R00687
   Acetyl-CoA + 2-Oxoglutarate + H2O <-> Coenzyme A + H+ + 2 Hydroxybutane 1 2 4 tricarboxylate C7H7O7  (nucleus)

746. R00688
   CO2 + H2O <-> H+ + Bicarbonate  (cytosol)

747. R00689
   CO2 + H2O <-> H+ + Bicarbonate  (mitochondrion)

748. R00690
   CO2 + H2O <-> H+ + Bicarbonate  (nucleus)

749. R00307
   2 ATP C10H12N5O13P3 + glnL + H2O + Bicarbonate <-> 2 ADP C10H12N5O10P2 + Carbamoyl phosphate + gluL + 2 H+ + Phosphate  (nucleus)

750. R00700
   ATP C10H12N5O13P3 + D-Mannose <-> ADP C10H12N5O10P2 + H+ + D-Mannose 6-phosphate  (cytosol)

751. R00982
   D-Mannose 1-phosphate <-> D-Mannose 6-phosphate  (cytosol)

752. R00711
   ATP C10H12N5O13P3 + hisL + TRNA(His) <-> AMP C10H12N5O7P + L-Histidyl-tRNA(His) + Diphosphate  (mitochondrion)

753. R00712
   Coenzyme A + (R)-mevalonate + 2 Nicotinamide adenine dinucleotide phosphate <-> 2 H+ + Hydroxymethylglutaryl CoA C27H39N7O20P3S + 2 Nicotinamide adenine dinucleotide phosphate - reduced  (cytosol)

754. R00718
   a_1p3h5c + 2 H+ + Nicotinamide adenine dinucleotide - reduced <-> a_4hproLT + Nicotinamide adenine dinucleotide  (cytosol)

755. R00719
   a_1p3h5c + 2 H+ + Nicotinamide adenine dinucleotide phosphate - reduced <-> a_4hproLT + Nicotinamide adenine dinucleotide phosphate  (cytosol)

756. R00720
   a_4hproLT + Nicotinamide adenine dinucleotide <-> a_1p3h5c + 2 H+ + Nicotinamide adenine dinucleotide - reduced  (mitochondrion)

757. R00721
   a_4hproLT + Nicotinamide adenine dinucleotide phosphate <-> a_1p3h5c + 2 H+ + Nicotinamide adenine dinucleotide phosphate - reduced  (mitochondrion)

758. R00968
   a_1p3h5c + 2 H2O + Nicotinamide adenine dinucleotide <-> L erythro 4 Hydroxyglutamate C5H8NO5 + H+ + Nicotinamide adenine dinucleotide - reduced  (mitochondrion)

759. R00088
   a_4hglusa + H2O + Nicotinamide adenine dinucleotide <-> L erythro 4 Hydroxyglutamate C5H8NO5 + 2 H+ + Nicotinamide adenine dinucleotide - reduced  (mitochondrion)

760. R00969
   a_1p3h5c + H+ + H2O <-> a_4hglusa  (mitochondrion)

761. R00752
   ATP C10H12N5O13P3 + ileL + TRNA(Ile) <-> AMP C10H12N5O7P + L-Isoleucyl-tRNA(Ile) + Diphosphate  (cytosol)

762. R00753
   ATP C10H12N5O13P3 + ileL + TRNA(Ile) <-> AMP C10H12N5O7P + L-Isoleucyl-tRNA(Ile) + Diphosphate  (mitochondrion)

763. R00764
   a_3c2hmp + Nicotinamide adenine dinucleotide <-> a_3c4mop + H+ + Nicotinamide adenine dinucleotide - reduced  (cytosol)

764. R00765
   a_3c2hmp <-> a_2ippm + H2O  (cytosol)

765. R00769
   ATP C10H12N5O13P3 + Coenzyme A + Itaconate C5H4O4 <-> ADP C10H12N5O10P2 + Itaconyl CoA C26H35N7O19P3S + Phosphate  (mitochondrion)

766. R00774
   L Kynurenine C10H12N2O3 + H+ + Nicotinamide adenine dinucleotide phosphate - reduced + O2 <-> H2O + 3 Hydroxy L kynurenine C10H12N2O4 + Nicotinamide adenine dinucleotide phosphate  (cytosol)

767. R00784
   ATP C10H12N5O13P3 + leuL + TRNA(Leu) <-> AMP C10H12N5O7P + L-Leucyl-tRNA(Leu) + Diphosphate  (cytosol)

768. R00785
   ATP C10H12N5O13P3 + leuL + TRNA(Leu) <-> AMP C10H12N5O7P + L-Leucyl-tRNA(Leu) + Diphosphate  (mitochondrion)

769. R00791
   S Squalene 2 3 epoxide C30H50O <-> Lanosterol C30H50O  (cytosol)

770. R00797
   ATP C10H12N5O13P3 + lysL + TRNA(Lys) <-> AMP C10H12N5O7P + L-Lysine-tRNA (Lys) + Diphosphate  (mitochondrion)

771. R00802
   GTP C10H12N5O14P3 + H+ + D-Mannose 1-phosphate <-> GDP-D-mannose + Diphosphate  (cytosol)

772. R00824
   ATP C10H12N5O13P3 + metL + TRNA(Met) <-> AMP C10H12N5O7P + L-Methionyl-tRNA (Met) + Diphosphate  (mitochondrion)

773. R00834
   ATP C10H12N5O13P3 + 1D myo Inositol 1 4 5 trisphosphate C6H9O15P3 <-> ADP C10H12N5O10P2 + H+ + 1D myo Inositol 1 4 5 6 tetrakisphosphate C6H8O18P4  (nucleus)

774. R00833
   ATP C10H12N5O13P3 + 1D myo Inositol 1 4 5 6 tetrakisphosphate C6H8O18P4 <-> ADP C10H12N5O10P2 + H+ + 1D myo Inositol 1 3 4 5 6 pentakisphosphate C6H7O21P5  (nucleus)

775. R00831
   ATP C10H12N5O13P3 + 1D myo Inositol 1 3 4 5 6 pentakisphosphate C6H7O21P5 <-> ADP C10H12N5O10P2 + H+ + Myo-Inositol hexakisphosphate  (nucleus)

776. R00832
   ATP C10H12N5O13P3 + 1D myo Inositol 1 3 4 5 tetrakisphosphate C6H8O18P4 <-> ADP C10H12N5O10P2 + H+ + 1D myo Inositol 1 3 4 5 6 pentakisphosphate C6H7O21P5  (nucleus)

777. R00835
   ATP C10H12N5O13P3 + 1D myo Inositol 1 4 5 trisphosphate C6H9O15P3 <-> ADP C10H12N5O10P2 + H+ + 1D myo Inositol 1 3 4 5 tetrakisphosphate C6H8O18P4  (nucleus)

778. R00853
   H+ + Nicotinamide adenine dinucleotide - reduced + Ubiquinone 6 C39H58O4 <-> Nicotinamide adenine dinucleotide + Ubiquinol 6 C39H60O4  (mitochondrion)

779. R00854
   ATP C10H12N5O13P3 + Nicotinamide adenine dinucleotide <-> ADP C10H12N5O10P2 + H+ + Nicotinamide adenine dinucleotide phosphate  (cytosol)

780. R00855
   ATP C10H12N5O13P3 + Nicotinamide adenine dinucleotide <-> ADP C10H12N5O10P2 + H+ + Nicotinamide adenine dinucleotide phosphate  (mitochondrion)

781. R00857
   H2O + Nicotinamide adenine dinucleotide <-> ADPribose C15H21N5O14P2 + H+ + Nicotinamide  (mitochondrion)

782. R00894
   H2O + Nicotinamide <-> Nicotinate + Ammonium  (mitochondrion)

783. R00858
   H2O + Nicotinamide adenine dinucleotide phosphate <-> Nicotinamide adenine dinucleotide + Phosphate  (cytosol)

784. R00859
   H2O + Nicotinamide adenine dinucleotide phosphate <-> Nicotinamide adenine dinucleotide + Phosphate  (mitochondrion)

785. R00862
   ATP C10H12N5O13P3 + Deamino-NAD+ + Ammonium <-> AMP C10H12N5O7P + H+ + Nicotinamide adenine dinucleotide + Diphosphate  (nucleus)

786. R00867
   ADP C10H12N5O10P2 + H2O <-> AMP C10H12N5O7P + H+ + Phosphate  (cytosol)

787. R00869
   GDP C10H12N5O11P2 + H2O <-> GMP C10H12N5O8P + H+ + Phosphate  (Golgi apparatus)

788. R00872
   ATP C10H12N5O13P3 + GDP C10H12N5O11P2 <-> ADP C10H12N5O10P2 + GTP C10H12N5O14P3  (cytosol)

789. R00889
   ATP C10H12N5O13P3 + H+ + NMN C11H14N2O8P <-> Nicotinamide adenine dinucleotide + Diphosphate  (mitochondrion)

790. R00902
   DCMP C9H12N3O7P + H2O <-> Deoxycytidine + Phosphate  (cytosol)

791. R00905
   DAMP C10H12N5O6P + H2O <-> dad2 + Phosphate  (cytosol)

792. R00909
   GTP C10H12N5O14P3 + H2O <-> GDP C10H12N5O11P2 + H+ + Phosphate  (cytosol)

793. R00958
   ATP C10H12N5O13P3 + tag6pD <-> ADP C10H12N5O10P2 + H+ + tagdpD  (cytosol)

794. R00966
   a_2pg <-> a_3pg  (cytosol)

795. R00962
   a_3pg + Nicotinamide adenine dinucleotide <-> a_3php + H+ + Nicotinamide adenine dinucleotide - reduced  (cytosol)

796. R00974
   ATP C10H12N5O13P3 + pheL + TRNA(Phe) <-> AMP C10H12N5O7P + L-Phenylalanyl-tRNA(Phe) + Diphosphate  (cytosol)

797. R00975
   ATP C10H12N5O13P3 + pheL + TRNA(Phe) <-> AMP C10H12N5O7P + L-Phenylalanyl-tRNA(Phe) + Diphosphate  (mitochondrion)

798. R00996
   H2O + Diphosphate <-> H+ + 2 Phosphate  (cytosol)

799. R00997
   H2O + Diphosphate <-> H+ + 2 Phosphate  (mitochondrion)

800. R00998
   2 a_5aop <-> H+ + 2 H2O + Porphobilinogen  (cytosol)

801. R00019
   H2O + 4 Porphobilinogen <-> Hydroxymethylbilane + 4 Ammonium  (cytosol)

802. R01210
   Hydroxymethylbilane <-> H2O + Uroporphyrinogen III  (cytosol)

803. R01211
   4 H+ + Uroporphyrinogen III <-> 4 CO2 + Coproporphyrinogen III  (cytosol)

804. R00337
   Coproporphyrinogen III + 2 H+ + O2 <-> 2 CO2 + 2 H2O + Protoporphyrinogen IX  (cytosol)

805. R01007
   3 O2 + 2 Protoporphyrinogen IX <-> 6 H2O + 2 Protoporphyrin  (mitochondrion)

806. R00531
   Fe2+ + Protoporphyrin <-> 2 H+ + Protoheme C34H30FeN4O4  (mitochondrion)

807. R00697
   Farnesyl diphosphate + H2O + Protoheme C34H30FeN4O4 <-> Heme O C49H56FeN4O5 + Diphosphate  (mitochondrion)

808. R00696
   Heme O C49H56FeN4O5 + Nicotinamide adenine dinucleotide - reduced + O2 <-> H2O + Heme A C49H55FeN4O6 + Nicotinamide adenine dinucleotide  (mitochondrion)

809. R01008
   Isopentenyl diphosphate + All trans Pentaprenyl diphosphate C25H41O7P2 <-> All trans Hexaprenyl diphosphate C30H49O7P2 + Diphosphate  (mitochondrion)

810. R01032
   H2O + c180coa <-> Coenzyme A + H+ + c180  (peroxisome)

811. R01039
   Adenosine + Phosphate <-> Adenine + Alpha-D-Ribose 1-phosphate  (mitochondrion)

812. R01042
   Guanosine + Phosphate <-> Guanine + Alpha-D-Ribose 1-phosphate  (mitochondrion)

813. R01050
   ATP C10H12N5O13P3 + Pyridoxine <-> ADP C10H12N5O10P2 + H+ + Pyridoxine 5'-phosphate  (cytosol)

814. R00953
   O2 + Pyridoxine 5'-phosphate <-> H2O2 + Pyridoxal 5'-phosphate  (cytosol)

815. R01047
   H2O + O2 + Pyridoxamine 5'-phosphate <-> H2O2 + Ammonium + Pyridoxal 5'-phosphate  (cytosol)

816. R01049
   ATP C10H12N5O13P3 + Pyridoxal <-> ADP C10H12N5O10P2 + H+ + Pyridoxal 5'-phosphate  (cytosol)

817. R01051
   O2 + Pyridoxine <-> H2O2 + Pyridoxal  (cytosol)

818. R01052
   2 H2O + Ammonium + 0.5 O2 + Pyridoxal <-> 2 H2O2 + Pyridoxamine  (cytosol)

819. R00729
   H2O + Pyridoxamine 5'-phosphate <-> Phosphate + Pyridoxamine  (cytosol)

820. R01048
   ATP C10H12N5O13P3 + Pyridoxamine <-> ADP C10H12N5O10P2 + H+ + Pyridoxamine 5'-phosphate  (cytosol)

821. R01066
   ATP C10H12N5O13P3 + Riboflavin C17H20N4O6 <-> ADP C10H12N5O10P2 + FMN C17H19N4O9P + H+  (mitochondrion)

822. R00541
   ATP C10H12N5O13P3 + FMN C17H19N4O9P + H+ <-> Flavin adenine dinucleotide oxidized + Diphosphate  (mitochondrion)

823. R01073
   ADP C10H12N5O10P2 + TRDrd <-> DADP C10H12N5O9P2 + H2O + TRDox  (nucleus)

824. R01075
   GDP C10H12N5O11P2 + TRDrd <-> DGDP C10H12N5O10P2 + H2O + TRDox  (nucleus)

825. R01077
   CDP C9H12N3O11P2 + TRDrd <-> DCDP C9H12N3O10P2 + H2O + TRDox  (nucleus)

826. R01079
   TRDrd + UDP C9H11N2O12P2 <-> DUDP C9H11N2O11P2 + H2O + TRDox  (nucleus)

827. R01145
   H2O2 + TRDrd <-> 2 H2O + TRDox  (nucleus)

828. R01217
   ATP C10H12N5O13P3 + DUMP C9H11N2O8P <-> ADP C10H12N5O10P2 + DUDP C9H11N2O11P2  (nucleus)

829. R01080
   ATP C10H12N5O13P3 + N Ribosylnicotinamide C11H15N2O5 <-> ADP C10H12N5O10P2 + H+ + NMN C11H14N2O8P  (cytosol)

830. R00888
   ATP C10H12N5O13P3 + H+ + NMN C11H14N2O8P <-> Nicotinamide adenine dinucleotide + Diphosphate  (cytosol)

831. R01089
   ATP C10H12N5O13P3 + H+ + Sulfate <-> Adenosine 5'-phosphosulfate + Diphosphate  (cytosol)

832. R00164
   Adenosine 5'-phosphosulfate + ATP C10H12N5O13P3 <-> ADP C10H12N5O10P2 + H+ + 3'-Phosphoadenylyl sulfate  (cytosol)

833. R01109
   ADP C10H12N5O10P2 + H+ + Sulfate <-> Adenosine 5'-phosphosulfate + Phosphate  (cytosol)

834. R01091
   H2O + Sphinganine 1 phosphate C18H39NO5P <-> Phosphate + Sphinganine C18H40NO2  (endoplasmic reticulum)

835. R01092
   H2O + Phytosphingosine 1 phosphate C18H39NO6P <-> Phosphate + Phytosphingosine C18H40NO3  (endoplasmic reticulum)

836. R01121
   H+ + Nicotinamide adenine dinucleotide phosphate - reduced + O2 + Squalene C30H50 <-> S Squalene 2 3 epoxide C30H50O + H2O + Nicotinamide adenine dinucleotide phosphate  (endoplasmic reticulum)

837. R01122
   H+ + Nicotinamide adenine dinucleotide - reduced + O2 + Squalene C30H50 <-> S Squalene 2 3 epoxide C30H50O + H2O + Nicotinamide adenine dinucleotide  (endoplasmic reticulum)

838. R01131
   Flavin adenine dinucleotide reduced + Ubiquinone 6 C39H58O4 <-> Flavin adenine dinucleotide oxidized + Ubiquinol 6 C39H60O4  (mitochondrion)

839. R01146
   H2O2 + TRDrd <-> 2 H2O + TRDox  (peroxisome)

840. R01147
   2 H2O + Thiamine diphosphate <-> H+ + 2 Phosphate + Thiamin  (extracellular space)

841. R01150
   H2O + Thiamin monophosphate <-> Phosphate + Thiamin  (extracellular space)

842. R01156
   thrL <-> a_2obut + Ammonium  (mitochondrion)

843. R00919
   a_2obut + Coenzyme A + Nicotinamide adenine dinucleotide <-> CO2 + Nicotinamide adenine dinucleotide - reduced + Propanoyl-CoA  (mitochondrion)

844. R01161
   ATP C10H12N5O13P3 + thrL + TRNA(Thr) <-> AMP C10H12N5O7P + Diphosphate + L-Threonyl-tRNA(Thr)  (mitochondrion)

845. R01180
   H2O + Trehalose <-> 2 glcD  (Golgi apparatus)

846. R01189
   ATP C10H12N5O13P3 + TRNA(Trp) + trpL <-> AMP C10H12N5O7P + Diphosphate + L-Tryptophanyl-tRNA(Trp)  (mitochondrion)

847. R01206
   ATP C10H12N5O13P3 + UMP C9H11N2O9P <-> ADP C10H12N5O10P2 + UDP C9H11N2O12P2  (nucleus)

848. R01226
   ATP C10H12N5O13P3 + TRNA(Val) + valL <-> AMP C10H12N5O7P + Diphosphate + L-Valyl-tRNA(Val)  (cytosol)

849. R01227
   ATP C10H12N5O13P3 + TRNA(Val) + valL <-> AMP C10H12N5O7P + Diphosphate + L-Valyl-tRNA(Val)  (mitochondrion)

850. R01232
   H+ + Nicotinamide adenine dinucleotide phosphate - reduced + xyl <-> Nicotinamide adenine dinucleotide phosphate + Xylitol C5H12O5  (cytosol)

851. R01240
   CTP C9H12N3O14P3 + H+ + pa <-> cdpdag + Diphosphate  (mitochondrion)

852. R01235
   cdpdag + Glycerol 3-phosphate <-> CMP C9H12N3O8P + H+ + pgp  (mitochondrion)

853. R01236
   cdpdag + pg <-> clpn + CMP C9H12N3O8P + H+  (mitochondrion)

854. R01272
   cdpdag + serL <-> CMP C9H12N3O8P + H+ + ps  (mitochondrion)

855. R01270
   H+ + ps <-> CO2 + pe  (mitochondrion)

856. R01253
   H2O + pgp <-> pg + Phosphate  (mitochondrion)

857. R01241
   sbtD + Nicotinamide adenine dinucleotide <-> D-Fructose + Nicotinamide adenine dinucleotide - reduced + H+  (cytosol)

858. R01242
   manol + Nicotinamide adenine dinucleotide <-> D-Fructose + Nicotinamide adenine dinucleotide - reduced + H+  (cytosol)

859. R01262
   ATP C10H12N5O13P3 + ptd1ino <-> ADP C10H12N5O10P2 + H+ + ptd4ino  (nucleus)

860. R01264
   H2O + 0.005 ptd1ino <-> 0.02 c100 + 0.06 c120 + 0.5 Sn-Glycero-3-phospho-1-inositol + H+ + 0.27 c160 + 0.17 c161 + 0.05 c180 + 0.24 c181 + 0.1 c140  (extracellular space)

861. R01266
   H2O + 0.005 pc <-> 0.02 c100 + 0.06 c120 + 0.5 Sn-Glycero-3-phosphocholine + H+ + 0.27 c160 + 0.17 c161 + 0.05 c180 + 0.24 c181 + 0.1 c140  (extracellular space)

862. R01269
   H+ + ps <-> CO2 + pe  (Golgi apparatus)

863. R01293
   Methanol + O2 <-> Formaldehyde + H2O2  (peroxisome)

864. R01294
   Formaldehyde + xu5p <-> Glyceraldehyde 3-phosphate + Dihydroxyacetone  (peroxisome)

865. R01301
   rhamD <-> rhul  (cytosol)

866. R01302
   rhul + ATP C10H12N5O13P3 <-> rhulp + ADP C10H12N5O10P2  (cytosol)

867. R00157
   AMP C10H12N5O7P + ITP C10H11N4O14P3 <-> ADP C10H12N5O10P2 + IDP C10H11N4O11P2  (cytosol)

868. R00880
   ATP C10H12N5O13P3 + IDP C10H11N4O11P2 <-> ADP C10H12N5O10P2 + ITP C10H11N4O14P3  (cytosol)

869. R00568
   Dihydroxyacetone phosphate + H+ + Nicotinamide adenine dinucleotide - reduced <-> Glycerol 3-phosphate + Nicotinamide adenine dinucleotide  (mitochondrion)

870. R00569
   Flavin adenine dinucleotide oxidized + Glycerol 3-phosphate <-> Dihydroxyacetone phosphate + Flavin adenine dinucleotide reduced  (mitochondrion)

871. R00655
   Oxidized glutathione + H+ + Nicotinamide adenine dinucleotide phosphate - reduced <-> 2 Reduced glutathione + Nicotinamide adenine dinucleotide phosphate  (mitochondrion)

872. R00658
   2 Reduced glutathione + H2O2 <-> Oxidized glutathione + 2 H2O  (mitochondrion)

873. R00985
   H2O + 5 Diphosphoinositol pentakisphosphate C6H6O27P7 <-> H+ + Myo-Inositol hexakisphosphate + Phosphate  (cytosol)

874. R00986
   ATP C10H12N5O13P3 + Myo-Inositol hexakisphosphate <-> ADP C10H12N5O10P2 + 5 Diphosphoinositol pentakisphosphate C6H6O27P7  (cytosol)

875. R00987
   H2O + Diphosphoinositol tetrakisphosphate C6H7O24P6 <-> H+ + 1D myo Inositol 1 3 4 5 6 pentakisphosphate C6H7O21P5 + Phosphate  (cytosol)

876. R00988
   ATP C10H12N5O13P3 + 1D myo Inositol 1 3 4 5 6 pentakisphosphate C6H7O21P5 <-> ADP C10H12N5O10P2 + Diphosphoinositol tetrakisphosphate C6H7O24P6  (cytosol)

877. R01144
   H2O2 + TRDrd <-> 2 H2O + TRDox  (mitochondrion)

878. R01176
   H+ + Nicotinamide adenine dinucleotide phosphate - reduced + TRDox <-> Nicotinamide adenine dinucleotide phosphate + TRDrd  (mitochondrion)